Biosynthesis of secondary metabolites - Lacticaseibacillus paracasei ATCC 334 (part 1 of 2)
KEGG pathway lca01110
Organism: Lacticaseibacillus paracasei ATCC 334 (Prokaryotes > Bacteria > Bacilli > Lacticaseibacillus)
Genes are placed on KEGG's reference pathway by orthology. The organism may not use every step.
Only part of this genome's gene assignments is listed here.
Class: Pathway map

[Histidine biosynthesis, PRPP => histidine (module M00026, complete in this genome)]
(1) 5-Phospho-alpha-D-ribose 1-diphosphate <=> 1-(5-Phospho-D-ribosyl)-ATP. 1-(5-Phospho-D-ribosyl)-ATP + Diphosphate <=> ATP + 5-Phospho-alpha-D-ribose 1-diphosphate (R01071, EC 2.4.2.17). Catalysed by ATP phosphoribosyltransferase: LSEI_1434; ATP phosphoribosyltransferase regulatory subunit: LSEI_1435.
(2) 1-(5-Phospho-D-ribosyl)-ATP <=> Phosphoribosyl-AMP. 1-(5-Phospho-D-ribosyl)-ATP + H2O <=> Phosphoribosyl-AMP + Diphosphate (R04035, EC 3.6.1.31). Catalysed by phosphoribosyl-ATP pyrophosphohydrolase: LSEI_1427.
(3) Phosphoribosyl-AMP <=> 5-(5-Phospho-D-ribosylaminoformimino)-1-(5-phosphoribosyl)-imidazole-4-carboxamide. Phosphoribosyl-AMP + H2O <=> 5-(5-Phospho-D-ribosylaminoformimino)-1-(5-phosphoribosyl)-imidazole-4-carboxamide (R04037, EC 3.5.4.19). Catalysed by phosphoribosyl-AMP cyclohydrolase: LSEI_1428.
(4) 5-(5-Phospho-D-ribosylaminoformimino)-1-(5-phosphoribosyl)-imidazole-4-carboxamide <=> N-(5'-Phospho-D-1'-ribulosylformimino)-5-amino-1-(5''-phospho-D-ribosyl)-4-imidazolecarboxamide (R04640, EC 5.3.1.16). Catalysed by phosphoribosylformimino-5-aminoimidazole carboxamide ribotide isomerase: LSEI_1430.
(5) N-(5'-Phospho-D-1'-ribulosylformimino)-5-amino-1-(5''-phospho-D-ribosyl)-4-imidazolecarboxamide <=> D-erythro-1-(Imidazol-4-yl)glycerol 3-phosphate. N-(5'-Phospho-D-1'-ribulosylformimino)-5-amino-1-(5''-phospho-D-ribosyl)-4-imidazolecarboxamide + L-Glutamine <=> D-erythro-1-(Imidazol-4-yl)glycerol 3-phosphate + 1-(5'-Phosphoribosyl)-5-amino-4-imidazolecarboxamide + L-Glutamate (R04558, EC 4.3.2.10). Catalysed by imidazole glycerol-phosphate synthase subunit HisF: LSEI_1429; imidazole glycerol-phosphate synthase subunit HisH: LSEI_1431.
(6) D-erythro-1-(Imidazol-4-yl)glycerol 3-phosphate <=> 3-(Imidazol-4-yl)-2-oxopropyl phosphate. D-erythro-1-(Imidazol-4-yl)glycerol 3-phosphate <=> 3-(Imidazol-4-yl)-2-oxopropyl phosphate + H2O (R03457, EC 4.2.1.19). Catalysed by imidazoleglycerol-phosphate dehydratase: LSEI_1432.
(7) 3-(Imidazol-4-yl)-2-oxopropyl phosphate <=> L-Histidinol phosphate. L-Histidinol phosphate + 2-Oxoglutarate <=> 3-(Imidazol-4-yl)-2-oxopropyl phosphate + L-Glutamate (R03243, EC 2.6.1.9). Catalysed by histidinol-phosphate aminotransferase: LSEI_1436.
(8) L-Histidinol phosphate <=> L-Histidinol. L-Histidinol phosphate + H2O <=> L-Histidinol + Orthophosphate (R03013, EC 3.1.3.15). Catalysed by histidinol-phosphatase (PHP family): LSEI_1206.
(9) L-Histidinol <=> L-Histidinal. L-Histidinol + NAD+ <=> L-Histidinal + NADH + H+ (R03012, EC 1.1.1.23). Catalysed by histidinol dehydrogenase: LSEI_1433.
(10) L-Histidinal <=> L-Histidine. L-Histidinal + H2O + NAD+ <=> L-Histidine + NADH + H+ (R01163, EC 1.1.1.23). Catalysed by histidinol dehydrogenase: LSEI_1433.

[Threonine biosynthesis, aspartate => homoserine => threonine (module M00018, complete in this genome)]
(1) L-Aspartate <=> 4-Phospho-L-aspartate. ATP + L-Aspartate <=> ADP + 4-Phospho-L-aspartate (R00480, EC 2.7.2.4). Catalysed by aspartate kinase: LSEI_0099, LSEI_2152.
(2) 4-Phospho-L-aspartate <=> L-Aspartate 4-semialdehyde. L-Aspartate 4-semialdehyde + Orthophosphate + NADP+ <=> 4-Phospho-L-aspartate + NADPH + H+ (R02291, EC 1.2.1.11). Catalysed by aspartate-semialdehyde dehydrogenase: LSEI_0101.
(3) L-Aspartate 4-semialdehyde <=> L-Homoserine. L-Homoserine + NAD+ <=> L-Aspartate 4-semialdehyde + NADH + H+ (R01773, EC 1.1.1.3). Catalysed by homoserine dehydrogenase: LSEI_2151. Alternatively: L-Homoserine + NADP+ <=> L-Aspartate 4-semialdehyde + NADPH + H+ (R01775, EC 1.1.1.3). Catalysed by homoserine dehydrogenase: LSEI_2151.
(4) L-Homoserine <=> O-Phospho-L-homoserine. ATP + L-Homoserine <=> ADP + O-Phospho-L-homoserine (R01771, EC 2.7.1.39). Catalysed by homoserine kinase: LSEI_2149.
(5) O-Phospho-L-homoserine <=> L-Threonine. O-Phospho-L-homoserine + H2O <=> L-Threonine + Orthophosphate (R01466, EC 4.2.3.1). Catalysed by threonine synthase: LSEI_2150.

[dTDP-L-Rha biosynthesis, Glc-1P => dTDP-L-Rha (module M00793, complete in this genome)]
(1) D-Glucose 1-phosphate <=> dTDP-glucose. dTTP + D-Glucose 1-phosphate <=> Diphosphate + dTDP-glucose (R02328, EC 2.7.7.24). Catalysed by glucose-1-phosphate thymidylyltransferase: LSEI_2015.
(2) dTDP-glucose <=> dTDP-4-oxo-6-deoxy-D-glucose. dTDP-glucose <=> dTDP-4-oxo-6-deoxy-D-glucose + H2O (R06513, EC 4.2.1.46). Catalysed by dTDP-glucose 4,6-dehydratase: LSEI_2013, LSEI_2054.
(3) dTDP-4-oxo-6-deoxy-D-glucose <=> dTDP-4-dehydro-beta-L-rhamnose (R06514, EC 5.1.3.13). Catalysed by dTDP-4-dehydrorhamnose 3,5-epimerase: LSEI_2014.
(4) dTDP-4-dehydro-beta-L-rhamnose <=> dTDP-L-rhamnose. dTDP-L-rhamnose + NADP+ <=> dTDP-4-dehydro-beta-L-rhamnose + NADPH + H+ (R02777, EC 1.1.1.133). Catalysed by dTDP-4-dehydrorhamnose reductase: LSEI_2012.

[C10-C20 isoprenoid biosynthesis, bacteria (module M00364, complete in this genome)]
(1) Dimethylallyl diphosphate + Isopentenyl diphosphate <=> Geranyl diphosphate. Dimethylallyl diphosphate + Isopentenyl diphosphate <=> Diphosphate + Geranyl diphosphate (R01658, EC 2.5.1.1). Catalysed by geranylgeranyl diphosphate synthase, type II: LSEI_1636.
(2) Geranyl diphosphate + Isopentenyl diphosphate <=> trans,trans-Farnesyl diphosphate. Geranyl diphosphate + Isopentenyl diphosphate <=> Diphosphate + trans,trans-Farnesyl diphosphate (R02003, EC 2.5.1.10). Catalysed by geranylgeranyl diphosphate synthase, type II: LSEI_1636.
(3) trans,trans-Farnesyl diphosphate + Isopentenyl diphosphate <=> Geranylgeranyl diphosphate. trans,trans-Farnesyl diphosphate + Isopentenyl diphosphate <=> Diphosphate + Geranylgeranyl diphosphate (R02061, EC 2.5.1.29). Catalysed by geranylgeranyl diphosphate synthase, type II: LSEI_1636.

[Cysteine biosynthesis, serine => cysteine (module M00021, complete in this genome)]
(1) L-Serine <=> O-Acetyl-L-serine. L-Serine + Acetyl-CoA <=> O-Acetyl-L-serine + CoA (R00586, EC 2.3.1.30). Catalysed by serine O-acetyltransferase: LSEI_0479.
(2) O-Acetyl-L-serine + Hydrogen sulfide <=> L-Cysteine. O-Acetyl-L-serine + Hydrogen sulfide <=> L-Cysteine + Acetate (R00897, EC 2.5.1.47). Catalysed by cysteine synthase: LSEI_0480.

[Lysine biosynthesis, DAP aminotransferase pathway, aspartate => lysine (module M00527, partly present)]
(1) L-Aspartate <=> 4-Phospho-L-aspartate. Reaction R00480 (LSEI_0099, LSEI_2152), as in step 1 of module M00018.
(2) 4-Phospho-L-aspartate <=> L-Aspartate 4-semialdehyde. Reaction R02291 (LSEI_0101), as in step 2 of module M00018.
(3) L-Aspartate 4-semialdehyde <=> (2S,4S)-4-Hydroxy-2,3,4,5-tetrahydrodipicolinate. L-Aspartate 4-semialdehyde + Pyruvate <=> (2S,4S)-4-Hydroxy-2,3,4,5-tetrahydrodipicolinate + H2O (R10147, EC 4.3.3.7). Catalysed by 4-hydroxy-tetrahydrodipicolinate synthase: LSEI_0095.
(4) (2S,4S)-4-Hydroxy-2,3,4,5-tetrahydrodipicolinate <=> 2,3,4,5-Tetrahydrodipicolinate. 2,3,4,5-Tetrahydrodipicolinate + NAD+ + H2O <=> (2S,4S)-4-Hydroxy-2,3,4,5-tetrahydrodipicolinate + NADH + H+ (R04198, EC 1.17.1.8). Catalysed by 4-hydroxy-tetrahydrodipicolinate reductase: LSEI_0094. Alternatively: 2,3,4,5-Tetrahydrodipicolinate + NADP+ + H2O <=> (2S,4S)-4-Hydroxy-2,3,4,5-tetrahydrodipicolinate + NADPH + H+ (R04199, EC 1.17.1.8). Catalysed by 4-hydroxy-tetrahydrodipicolinate reductase: LSEI_0094.
(5) 2,3,4,5-Tetrahydrodipicolinate <=> LL-2,6-Diaminoheptanedioate. Reaction R07613.
(6) LL-2,6-Diaminoheptanedioate <=> meso-2,6-Diaminoheptanedioate (R02735, EC 5.1.1.7). Catalysed by diaminopimelate epimerase: LSEI_0100.
(7) meso-2,6-Diaminoheptanedioate <=> L-Lysine. meso-2,6-Diaminoheptanedioate <=> L-Lysine + CO2 (R00451, EC 4.1.1.20). Catalysed by diaminopimelate decarboxylase: LSEI_0098.

[C5 isoprenoid biosynthesis, mevalonate pathway (module M00095, partly present)]
(1) Acetyl-CoA <=> Acetoacetyl-CoA. 2 Acetyl-CoA <=> CoA + Acetoacetyl-CoA (R00238, EC 2.3.1.9). Catalysed by acetyl-CoA C-acetyltransferase: LSEI_1787.
(2) Acetoacetyl-CoA + Acetyl-CoA <=> (S)-3-Hydroxy-3-methylglutaryl-CoA. (S)-3-Hydroxy-3-methylglutaryl-CoA + CoA <=> Acetyl-CoA + H2O + Acetoacetyl-CoA (R01978, EC 2.3.3.10). Catalysed by hydroxymethylglutaryl-CoA synthase: LSEI_1785.
(3) (S)-3-Hydroxy-3-methylglutaryl-CoA <=> (R)-Mevalonate. Reaction R02082.
(4) (R)-Mevalonate <=> (R)-5-Phosphomevalonate. ATP + (R)-Mevalonate <=> ADP + (R)-5-Phosphomevalonate (R02245, EC 2.7.1.36). Catalysed by mevalonate kinase: LSEI_1491.
(5) (R)-5-Phosphomevalonate <=> (R)-5-Diphosphomevalonate. ATP + (R)-5-Phosphomevalonate <=> ADP + (R)-5-Diphosphomevalonate (R03245, EC 2.7.4.2). Catalysed by phosphomevalonate kinase: LSEI_1092.
(6) (R)-5-Diphosphomevalonate <=> Isopentenyl diphosphate. ATP + (R)-5-Diphosphomevalonate <=> ADP + Orthophosphate + Isopentenyl diphosphate + CO2 (R01121, EC 4.1.1.33). Catalysed by diphosphomevalonate decarboxylase: LSEI_1492.
(7) Isopentenyl diphosphate <=> Dimethylallyl diphosphate (R01123, EC 5.3.3.2). Catalysed by isopentenyl-diphosphate Delta-isomerase: LSEI_1493.

[Tryptophan biosynthesis, chorismate => tryptophan (module M00023, partly present)]
(1) Chorismate <=> Anthranilate. Reaction R00985 or R00986.
(2) Anthranilate <=> N-(5-Phospho-D-ribosyl)anthranilate. N-(5-Phospho-D-ribosyl)anthranilate + Diphosphate <=> Anthranilate + 5-Phospho-alpha-D-ribose 1-diphosphate (R01073, EC 2.4.2.18). Catalysed by anthranilate phosphoribosyltransferase: LSEI_0078.
(3) N-(5-Phospho-D-ribosyl)anthranilate <=> 1-(2-Carboxyphenylamino)-1-deoxy-D-ribulose 5-phosphate (R03509, EC 5.3.1.24). Catalysed by phosphoribosylanthranilate isomerase: LSEI_0076.
(4) 1-(2-Carboxyphenylamino)-1-deoxy-D-ribulose 5-phosphate <=> Indoleglycerol phosphate. 1-(2-Carboxyphenylamino)-1-deoxy-D-ribulose 5-phosphate <=> Indoleglycerol phosphate + CO2 + H2O (R03508, EC 4.1.1.48). Catalysed by indole-3-glycerol phosphate synthase: LSEI_0077.
(5) Indoleglycerol phosphate <=> L-Tryptophan. L-Serine + Indoleglycerol phosphate <=> L-Tryptophan + D-Glyceraldehyde 3-phosphate + H2O (R02722, EC 4.2.1.20). Catalysed by tryptophan synthase alpha chain: LSEI_0074; tryptophan synthase beta chain: LSEI_0075.

[Trehalose biosynthesis, D-glucose-1P => trehalose (module M00565, partly present)]
(1) D-Glucose 1-phosphate <=> ADP-glucose. ATP + D-Glucose 1-phosphate <=> Diphosphate + ADP-glucose (R00948, EC 2.7.7.27). Catalysed by glucose-1-phosphate adenylyltransferase: LSEI_2039.
(2) ADP-glucose <=> Amylose. ADP-glucose + Amylose <=> ADP + Amylose (R02421, EC 2.4.1.21). Catalysed by starch synthase: LSEI_2037.
(3) Amylose <=> Starch (R02110, EC 2.4.1.18). Catalysed by 1,4-alpha-glucan branching enzyme: LSEI_2040.
(4) Starch <=> Maltodextrin. Reaction R11261.
(5) Maltodextrin <=> 1-alpha-D-[(1->4)-alpha-D-Glucosyl](n-1)-alpha-D-glucopyranoside. Reaction R01824.
(6) 1-alpha-D-[(1->4)-alpha-D-Glucosyl](n-1)-alpha-D-glucopyranoside <=> alpha,alpha-Trehalose. Reaction R11256.

[Ornithine-ammonia cycle (module M00978, partly present)]
(1) Ammonia <=> L-Glutamine. Reaction R00253.
(2) L-Glutamine <=> Carbamoyl phosphate. 2 ATP + L-Glutamine + HCO3- + H2O <=> 2 ADP + Orthophosphate + L-Glutamate + Carbamoyl phosphate (R00575, EC 6.3.5.5). Catalysed by carbamoyl-phosphate synthase large subunit: LSEI_1452; carbamoyl-phosphate synthase small subunit: LSEI_1453.
(3) Carbamoyl phosphate <=> L-Citrulline. Reaction R01398.
(4) L-Citrulline <=> N-(L-Arginino)succinate. ATP + L-Citrulline + L-Aspartate <=> AMP + Diphosphate + N-(L-Arginino)succinate (R01954, EC 6.3.4.5). Catalysed by argininosuccinate synthase: LSEI_2811.
(5) N-(L-Arginino)succinate <=> L-Arginine. N-(L-Arginino)succinate <=> Fumarate + L-Arginine (R01086, EC 4.3.2.1). Catalysed by argininosuccinate lyase: LSEI_2812.
(6) L-Arginine <=> CO2 + Ammonia. Reaction R13308.

[Further reactions]
(S)-3-Hydroxy-3-methylglutaryl-CoA <=> (R)-Mevalonate. (R)-Mevalonate + CoA + 2 NAD+ <=> (S)-3-Hydroxy-3-methylglutaryl-CoA + 2 NADH + 2 H+ (R02081, EC 1.1.1.88). Catalysed by hydroxymethylglutaryl-CoA reductase: LSEI_1786.
Pyruvate <=> (S)-2-Acetolactate. (S)-2-Acetolactate + CO2 <=> 2 Pyruvate (R00226, EC 2.2.1.6). Catalysed by acetolactate synthase I/II/III large subunit: LSEI_1841.
3-Methyl-2-oxobutanoic acid <=> L-Valine. L-Valine + 2-Oxoglutarate <=> 3-Methyl-2-oxobutanoic acid + L-Glutamate (R01214, EC 2.6.1.42). Catalysed by branched-chain amino acid aminotransferase: LSEI_2041.
2-Oxobutanoate <=> (S)-2-Aceto-2-hydroxybutanoate. Pyruvate + 2-Oxobutanoate <=> (S)-2-Aceto-2-hydroxybutanoate + CO2 (R08648, EC 2.2.1.6). Catalysed by acetolactate synthase I/II/III large subunit: LSEI_1841.
(S)-3-Methyl-2-oxopentanoic acid <=> L-Isoleucine. L-Isoleucine + 2-Oxoglutarate <=> (S)-3-Methyl-2-oxopentanoic acid + L-Glutamate (R02199, EC 2.6.1.42). Catalysed by branched-chain amino acid aminotransferase: LSEI_2041.
Coproporphyrinogen III <=> Protoporphyrinogen IX. Coproporphyrinogen III + 2 S-Adenosyl-L-methionine <=> Protoporphyrinogen IX + 2 CO2 + 2 L-Methionine + 2 5'-Deoxyadenosine (R06895, EC 1.3.98.3). Catalysed by oxygen-independent coproporphyrinogen III oxidase: LSEI_1568.
Protoporphyrin <=> Heme. Protoporphyrin + Fe2+ <=> Heme + 2 H+ (R00310, EC 4.98.1.1). Catalysed by protoporphyrin/coproporphyrin ferrochelatase: LSEI_1991.
2-Phosphoglycolate <=> Glycolate. 2-Phosphoglycolate + H2O <=> Glycolate + Orthophosphate (R01334, EC 3.1.3.18). Catalysed by phosphoglycolate phosphatase: LSEI_0754.
Glycolate + Oxygen <=> Glyoxylate + Hydrogen peroxide (R00475, EC 1.1.3.15). Catalysed by glycolate dehydrogenase FAD-linked subunit: LSEI_2309.
Glyoxylate + L-Glutamate <=> 2-Oxoglutarate + Glycine. Glycine + 2-Oxoglutarate <=> Glyoxylate + L-Glutamate (R00372, EC 2.6.1.-). Catalysed by 2-aminoadipate transaminase: LSEI_2648.
Glycine <=> L-Serine. 5,10-Methylenetetrahydrofolate + Glycine + H2O <=> Tetrahydrofolate + L-Serine (R00945, EC 2.1.2.1). Catalysed by glycine hydroxymethyltransferase: LSEI_1158.
Glycine <=> Ammonia. Glycine + Tetrahydrofolate + NAD+ <=> 5,10-Methylenetetrahydrofolate + Ammonia + CO2 + NADH + H+ (R01221, EC 1.4.1.27). Catalysed by dihydrolipoyl dehydrogenase: LSEI_1308.
Riboflavin <=> FMN. ATP + Riboflavin <=> ADP + FMN (R00549, EC 2.7.1.26). Catalysed by riboflavin kinase / FMN adenylyltransferase: LSEI_1569.
FMN <=> FAD. ATP + FMN <=> Diphosphate + FAD (R00161, EC 2.7.7.2). Catalysed by riboflavin kinase / FMN adenylyltransferase: LSEI_1569.
1,4-Dihydroxy-2-naphthoate + all-trans-Polyprenyl diphosphate <=> Demethylmenaquinol. all-trans-Polyprenyl diphosphate + 1,4-Dihydroxy-2-naphthoate <=> Demethylmenaquinol + Diphosphate + CO2 (R10757, EC 2.5.1.74). Catalysed by 1,4-dihydroxy-2-naphthoate polyprenyltransferase: LSEI_2170.
D-Fructose 6-phosphate <=> D-Mannose 6-phosphate. D-Mannose 6-phosphate <=> D-Fructose 6-phosphate (R00772, EC 5.3.1.8). Catalysed by mannose-6-phosphate isomerase: LSEI_0292.
2-C-Methyl-D-erythritol 4-phosphate <=> 4-(Cytidine 5'-diphospho)-2-C-methyl-D-erythritol. 2-C-Methyl-D-erythritol 4-phosphate + CTP <=> 4-(Cytidine 5'-diphospho)-2-C-methyl-D-erythritol + Diphosphate (R05633, EC 2.7.7.60). Catalysed by 2-C-methyl-D-erythritol 4-phosphate cytidylyltransferase: LSEI_1098.
4-(Cytidine 5'-diphospho)-2-C-methyl-D-erythritol <=> 2-Phospho-4-(cytidine 5'-diphospho)-2-C-methyl-D-erythritol. 4-(Cytidine 5'-diphospho)-2-C-methyl-D-erythritol + ATP <=> 2-Phospho-4-(cytidine 5'-diphospho)-2-C-methyl-D-erythritol + ADP (R05634, EC 2.7.1.148). Catalysed by 4-diphosphocytidyl-2-C-methyl-D-erythritol kinase: LSEI_2591.
Anthraniloyl-CoA <=> 2-Methylquinolin-4-ol. Anthraniloyl-CoA + 2 Malonyl-CoA <=> 2-Methylquinolin-4-ol + 3 CO2 + 3 CoA (R12049, EC 2.3.1.-). Catalysed by acyl carrier protein: LSEI_2118.
Indoleglycerol phosphate <=> Indole. Indoleglycerol phosphate <=> Indole + D-Glyceraldehyde 3-phosphate (R02340, EC 4.2.1.20). Catalysed by tryptophan synthase alpha chain: LSEI_0074; tryptophan synthase beta chain: LSEI_0075.
L-Methionine <=> S-Adenosyl-L-methionine. Orthophosphate + Diphosphate + S-Adenosyl-L-methionine <=> ATP + L-Methionine + H2O (R00177, EC 2.5.1.6). Catalysed by S-adenosylmethionine synthetase: LSEI_0877.
2-Dehydropantoate <=> (R)-Pantoate. (R)-Pantoate + NADP+ <=> 2-Dehydropantoate + NADPH + H+ (R02472, EC 1.1.1.169). Catalysed by 2-dehydropantoate 2-reductase: LSEI_1442.
Chorismate <=> Prephenate (R01715, EC 5.4.99.5). Catalysed by chorismate mutase: LSEI_1046.
Phenylpyruvate <=> L-Phenylalanine. L-Phenylalanine + 2-Oxoglutarate <=> Phenylpyruvate + L-Glutamate (R00694, EC 2.6.1.9). Catalysed by histidinol-phosphate aminotransferase: LSEI_1436.
L-Glutamate + L-Cysteine => gamma-L-Glutamyl-L-cysteine. ATP + L-Glutamate + L-Cysteine <=> ADP + Orthophosphate + gamma-L-Glutamyl-L-cysteine (R00894, EC 6.3.2.2). Catalysed by glutamate---cysteine ligase: LSEI_1196.
trans,trans-Farnesyl diphosphate <=> di-trans,poly-cis-Undecaprenyl diphosphate. trans,trans-Farnesyl diphosphate + 8 Isopentenyl diphosphate <=> di-trans,poly-cis-Undecaprenyl diphosphate + 8 Diphosphate (R06447, EC 2.5.1.31). Catalysed by undecaprenyl diphosphate synthase: LSEI_1582.
Acyl-carrier protein + Malonyl-CoA <=> Malonyl-[acyl-carrier protein]. Malonyl-CoA + Acyl-carrier protein <=> CoA + Malonyl-[acyl-carrier protein] (R01626, EC 2.3.1.39). Catalysed by [acyl-carrier-protein] S-malonyltransferase: LSEI_2116.
Acetyl-CoA <=> Malonyl-CoA. ATP + Acetyl-CoA + HCO3- <=> ADP + Orthophosphate + Malonyl-CoA (R00742, EC 6.4.1.2). Catalysed by acetyl-CoA carboxylase, biotin carboxylase subunit: LSEI_2111; acetyl-CoA carboxylase carboxyl transferase subunit alpha: LSEI_2109; acetyl-CoA carboxylase carboxyl transferase subunit beta: LSEI_2110; acetyl-CoA carboxylase biotin carboxyl carrier protein: LSEI_2113.
cis-beta-D-Glucosyl-2-hydroxycinnamate <=> cis-2-Hydroxycinnamate. cis-beta-D-Glucosyl-2-hydroxycinnamate + H2O <=> cis-2-Hydroxycinnamate + D-Glucose (R04998, EC 3.2.1.21). Catalysed by beta-glucosidase: LSEI_0700.
Malonyl-CoA <=> Dodecanoyl-[acyl-carrier protein]. Malonyl-CoA + Acetyl-CoA <=> Dodecanoyl-[acyl-carrier protein] (R11671). Catalysed by 3-oxoacyl-[acyl-carrier protein] reductase: LSEI_0919, LSEI_2057, LSEI_2115; [acyl-carrier-protein] S-malonyltransferase: LSEI_2116.
Oxaloacetate <=> Phosphoenolpyruvate. ATP + Oxaloacetate <=> ADP + Phosphoenolpyruvate + CO2 (R00341, EC 4.1.1.49). Catalysed by phosphoenolpyruvate carboxykinase (ATP): LSEI_1820.
Phosphoenolpyruvate + Glycerone <=> Pyruvate + Glycerone phosphate (R01012, EC 2.7.1.121). Catalysed by phosphoenolpyruvate---glycerone phosphotransferase subunit DhaK: LSEI_0421.
Pyruvate <=> Phosphoenolpyruvate. ATP + Pyruvate <=> ADP + Phosphoenolpyruvate (R00200, EC 2.7.1.40). Catalysed by pyruvate kinase: LSEI_1365.
Pyruvate <=> Acetyl-CoA. Pyruvate + CoA + NAD+ <=> Acetyl-CoA + CO2 + NADH + H+ (R00209, EC 1.2.1.104). Catalysed by pyruvate dehydrogenase E1 component subunit alpha: LSEI_1305; pyruvate dehydrogenase E1 component subunit beta: LSEI_1306; dihydrolipoyl dehydrogenase: LSEI_1308; pyruvate dehydrogenase E2 component (dihydrolipoyllysine-residue acetyltransferase): LSEI_1307.
L-Tyrosine <=> 3-(4-Hydroxyphenyl)pyruvate. L-Tyrosine + 2-Oxoglutarate <=> 3-(4-Hydroxyphenyl)pyruvate + L-Glutamate (R00734, EC 2.6.1.9). Catalysed by histidinol-phosphate aminotransferase: LSEI_1436.
